One subsystem of GCA_002959915.1 (dienerlab/2026_strain_course), a genome-scale metabolic model of an organism or community that the file does not name: 5 reactions and 3 genes.

1. O3-acetyl-L-serine:hydrogen-sulfide 2-amino-2-carboxyethyltransferase, EC 2.5.1.47
   H2S + O-Acetyl-L-serine → Acetate + L-Cysteine  (cytosol)
   Genes: PPDE01000003_1_114
   KEGG R00897; MetaNetX MNXR97007

2. O3-Acetyl-L-serine acetate-lyase (adding hydrogen sulfide), EC 2.5.1.47
   O-Acetyl-L-serine + H2S2O3 ⇌ H+ + Acetate + S-sulfocysteine  (cytosol)
   Genes: PPDE01000003_1_114
   KEGG R03132; MetaNetX MNXR95415

3. cysteine synthase (Selenide), EC 2.5.1.47
   O-Acetyl-L-serine + Selenide ⇌ H+ + Acetate + L-Selenocysteine  (cytosol)
   Genes: PPDE01000003_1_114
   KEGG R03601; MetaNetX MNXR95414

4. O3-Acetyl-L-serine acetate-lyase (adding hydrogen sulfide), EC 2.5.1.47
   O-Acetyl-L-serine + Selenide → H+ + Acetate + Selenocysteine  (cytosol)
   Genes: PPDE01000003_1_114
   KEGG R03601; MetaNetX MNXR95414

5. O3-acetyl-L-serine:thiosulfate 2-amino-2-carboxyethyltransferase (reducing, L-cysteine-forming), EC 2.5.1.49
   O-Acetyl-L-serine + H2S2O3 + trdrd → H+ + Acetate + L-Cysteine + Sulfite + trdox  (cytosol)
   Genes: PPDE01000001_1_35 or PPDE01000001_1_38 or PPDE01000003_1_114
   KEGG R04859; MetaNetX MNXR95636

Genes: PPDE01000003_1_114, PPDE01000001_1_35, PPDE01000001_1_38

Subsystem: L-cysteine biosynthesis I